blankName (saracardoso/Metabolic_Models): Purine metabolism
Organism: Homo sapiens
104 reactions and 138 genes.

reaction | equation | compartment | EC | gene rule | PMID
MAR03998 | ADP + H2O -> AMP + H+ + Pi | cytosol | 3.6.1.5, 3.6.1.6 | ENTPD2 or ENTPD1 or ENTPD3 or CANT1 or ENTPD5 or ENTPD8 or ENTPD4 or ENTPD6 | 11278936 Closed in the default model.
MAR04000 | ATP -> cAMP + PPi | cytosol | 4.6.1.1, 4.6.1.2 | (GUCY1B1 and GUCY1A1) or GUCY2C or ADCY2 or GUCY2F or ADCY7 or ADCY4 or GUCY2D or ADCY3 or ADCY10 or GUCY1A2 or ADCY8 or NPR2 or ADCY9 or ADCY1 or NPR1 or ADCY5 or ADCY6 | 10966920, 15659711
MAR04014 | cAMP + H2O -> AMP + H+ | cytosol | 3.1.4.17 | PDE4A or PDE8A or PDE6C or PDE4C or PDE10A or PDE8B or PDE4D or PDE1A or PDE1B or PDE11A or PDE6A or PDE6B or IL18BP or PDE5A or PDE6H or PDE3B or PDE1C or PDE6D or PDE9A or PDE7B or PDE3A or PDE4B or PDE6G or PDE2A or PDE7A | 10441464, 11368177, 14604994, 17324123, 3007144 Closed in the default model.
MAR04002 | 2 ADP <-> AMP + ATP | cytosol | 2.7.4.3 | AK2 or AK6 or AK1 or AK7 or AK3 or AK5 or AK9 or AK4 or AK8 or TAF9 | 16798851, 1969292, 211388, 6182143, 6244157
MAR04004 | 2 ADP -> AMP + ATP | mitochondria | 2.7.4.3 | AK2 or AK6 or AK1 or AK7 or AK3 or AK5 or AK9 or AK4 or AK8 or TAF9 | 16798851, 1969292, 211388, 6182143, 6244157 Closed in the default model.
MAR04010 | AMP + H2O -> adenosine + Pi | cytosol | 3.1.3.5 | ACP3 or NT5C2 or NT5C1A or NT5C3A or NT5C or NT5E or NT5C3B or RBAK or NT5C1B or NT5M or NT5C1B-RDH14 | 1550832 Closed in the default model.
MAR04012 | adenosine + ATP -> ADP + AMP + H+ | cytosol | 2.7.1.20, 2.7.1.74 | ADK or DCK | 132087, 3030413, 6315069
MAR04481 | adenosine + H2O -> inosine + NH3 | cytosol | 3.5.4.4 | ADA2 or ADA | 15016824
MAR04574 | inosine + Pi <-> hypoxanthine + ribose-1-phosphate | cytosol | 2.4.2.1 | PNP | 2301, 37803
MAR04418 | IMP + PPi <-> hypoxanthine + PRPP | cytosol | 2.4.2.8 | HPRT1 | 16861950
MAR04519 | H2O + hypoxanthine + NAD+ -> H+ + NADH + xanthine | cytosol | 1.17.1.4 | XDH | 2713424, 8248161
MAR04646 | H2O + NAD+ + xanthine -> H+ + NADH + urate | cytosol | 1.17.1.4 | XDH | 11246119, 12632927 Closed in the default model.
MAR06602 | H2O2 + urate <-> alloxan + 2 H+ + urea | cytosol | 1.11.1.7 | PRDX6 or EPX or PXDN or PXDNL or LPO | 10600166
MAR06605 | H2O + urate radical <-> hydroxide + urate | cytosol | - | - | 8325534
MAR06606 | ascorbate + urate radical <-> monodehydroascorbate + urate | cytosol | - | - | 8325534
MAR06611 | H2O + O2 + urate <-> 5-hydroxyisourate + H2O2 | cytosol | 1.7.3.3 | - | -
MAR06610 | 5-hydroxyisourate + H2O -> allantoin + CO2 | cytosol | - | - | 8248161, 11342423
RE2591C | urate -> H+ + urate radical | cytosol | 2.5.1.18 | - | 8325534 Closed in the default model.
MAR06607 | H2O + urate radical -> hydroxyl radical + urate | cytosol | - | - | - Closed in the default model.
MAR04649 | H2O + O2 + xanthine -> H2O2 + urate | cytosol | 1.17.3.2 | XDH | 16087479, 1643670, 16756494, 18600557, 8343533
MAR04663 | Pi + xanthosine <-> ribose-1-phosphate + xanthine | cytosol | 2.4.2.1 | PNP | 2301, 37803
MAR04651 | guanosine + Pi <-> guanine + ribose-1-phosphate | cytosol | 2.4.2.15, 2.4.2.1 | PNP | 2301, 37803
MAR04452 | GMP + PPi <-> guanine + PRPP | cytosol | 2.4.2.8 | HPRT1 | 15178494, 17081813, 7402756
MAR04518 | guanine + H2O -> NH3 + xanthine | cytosol | 3.5.4.3 | GDA | 10348987, 14342518, 16742482, 4821397, 4822729, 950009 Closed in the default model.
MAR04664 | PRPP + xanthine -> PPi + xanthosine-5-phosphate | cytosol | 2.4.2.22 | HPRT1 | -
MAR04046 | ATP + glutamine + H2O + xanthosine-5-phosphate -> AMP + glutamate + GMP + 2 H+ + PPi | cytosol | 6.3.5.2 | GMPS | 3436958, 6260205, 8089153
MAR04020 | ADP + GDP <-> ATP + GMP | cytosol | 2.7.4.8 | GUK1 | 8663313
MAR04419 | GMP + H+ + NADPH -> IMP + NADP+ + NH3 | cytosol | 1.7.1.7 | GMPR2 or GMPR | 12009299, 12669231 Closed in the default model.
MAR04038 | FAICAR <-> H2O + IMP | cytosol | 3.5.4.10 | ATIC | 8567683, 9332377
MAR04040 | H2O + IMP + NAD+ -> H+ + NADH + xanthosine-5-phosphate | cytosol | 1.1.1.205 | IMPDH1 or IMPDH2 | 4371273 Closed in the default model.
MAR04453 | ATP + NH3 + xanthosine-5-phosphate -> AMP + GMP + H+ + PPi | cytosol | 6.3.4.1 | GMPS | 6260205, 6698284, 7559506, 7706277, 8089153
MAR04449 | GMP + H2O -> guanosine + Pi | cytosol | 3.1.3.5 | ACP3 or NT5C2 or NT5C1A or NT5C3A or NT5C or NT5E or NT5C3B or RBAK or NT5C1B or NT5M or NT5C1B-RDH14 | 10899995 Closed in the default model.
MAR04705 | H2O + xanthosine-5-phosphate -> Pi + xanthosine | cytosol | 3.1.3.5 | ACP3 or NT5C2 or NT5C1A or NT5C3A or NT5C or NT5E or NT5C3B or RBAK or NT5C1B or NT5M or NT5C1B-RDH14 | 11690631, 17405878, 6284244, 7999131
MAR04042 | aspartate + GTP + IMP -> adenylosuccinate + GDP + 2 H+ + Pi | cytosol | 6.3.4.4 | ADSS2 or ADSS1 | 1592113
MAR04412 | AMP + fumarate <-> adenylosuccinate | cytosol | 4.3.2.2 | TNRC6B or ADSL | 1872474
MAR04417 | H2O + IMP -> inosine + Pi | cytosol | 3.1.3.5 | ACP3 or NT5C2 or NT5C1A or NT5C3A or NT5C or NT5E or NT5C3B or RBAK or NT5C1B or NT5M or NT5C1B-RDH14 | 11690631, 7999131 Closed in the default model.
Insosine Kinase | ATP + inosine -> ADP + H+ + IMP | cytosol | - | - | - Closed in the default model.
MAR04603 | 2-deoxy-D-ribose-1-phosphate + guanine <-> deoxyguanosine + Pi | cytosol | 2.4.2.1, 2.4.2.4 | TYMP or PNP | 2301, 37803
MAR04600 | ATP + deoxyguanosine -> ADP + dGMP + H+ | cytosol | 2.7.1.113 | DGUOK | 15748706
MAR04602 | dGMP + H2O -> deoxyguanosine + Pi | cytosol | 3.1.3.5 | ACP3 or NT5C2 or NT5C1A or NT5C3A or NT5C or NT5E or NT5C3B or RBAK or NT5C1B or NT5M or NT5C1B-RDH14 | 11690631, 17405878, 6284244, 7999131 Closed in the default model.
MAR05353 | ADP + dGDP <-> ATP + dGMP | cytosol | 2.7.4.8 | GUK1 | 164875, 211390, 3024975, 4307347, 5552394
MAR04085 | AMP + PPi <-> adenine + PRPP | cytosol | 2.4.2.7 | APRT | 6778226, 692402
MAR04695 | 2-deoxy-D-ribose-1-phosphate + adenine <-> deoxyadenosine + Pi | cytosol | 2.4.2.1, 2.4.2.4 | TYMP or PNP | 2301, 37803
MAR04694 | deoxyadenosine + H2O -> deoxyinosine + NH3 | cytosol | 3.5.4.4 | ADA2 or ADA | 12381379, 4625871, 9388
MAR04709 | 2-deoxy-D-ribose-1-phosphate + hypoxanthine <-> deoxyinosine + Pi | cytosol | 2.4.2.1, 2.4.2.4 | TYMP or PNP | 2301, 37803
MAR09797 | adenine + H2O -> hypoxanthine + NH3 | cytosol | - | - | - Closed in the default model.
MAR04520 | H2O + hypoxanthine + O2 -> H2O2 + xanthine | cytosol | 1.17.3.2 | XDH | 11993848, 1643670, 3010873, 8343533 Closed in the default model.
MAR04406 | glutamine + H2O + PRPP -> 5-phosphoribosylamine + glutamate + PPi | cytosol | 2.4.2.14 | PPAT | 447621, 8380692
MAR04799 | 5-phosphoribosylamine + ATP + glycine -> ADP + GAR + H+ + Pi | cytosol | 6.3.4.13 | GART | 8299947
Adenosine Kinase | adenosine + GTP -> AMP + GDP + H+ | cytosol | - | - | 16816105, 17403938 Closed in the default model.
Adenosine Kinase | adenosine + dGTP -> AMP + dGDP + H+ | cytosol | - | - | 16816105, 17403938 Closed in the default model.
MAR04573 | dGDP + H+ + PEP -> dGTP + pyruvate | cytosol | 2.7.1.40 | PKM or PKLR | 1009117, 7154942
MAR04570 | ADP + dGTP -> ATP + dGDP | cytosol | 2.7.4.6 | NME1-NME2 or NME3 or NME4 or NME5 or NME7 or NME6 or NME1 or NME2 | 11768308, 2546816, 2832402 Closed in the default model.
MAR04081 | AMP + H2O -> adenosine + Pi | extracellular | 3.1.3.5 | ACP3 or NT5C2 or NT5C1A or NT5C3A or NT5C or NT5E or NT5C3B or RBAK or NT5C1B or NT5M or NT5C1B-RDH14 | 1550832 Closed in the default model.
MAR04482 | adenosine + H2O -> inosine + NH3 | extracellular | 3.5.4.4 | ADA2 or ADA | 15016824
MAR04082 | AMP + H2O -> adenosine + Pi | mitochondria | 3.1.3.5 | ACP3 or NT5C2 or NT5C1A or NT5C3A or NT5C or NT5E or NT5C3B or RBAK or NT5C1B or NT5M or NT5C1B-RDH14 | 1550832 Closed in the default model.
MAR04022 | GTP -> cGMP + PPi | cytosol | 4.6.1.1, 4.6.1.2 | (GUCY1B1 and GUCY1A1) or GUCY2C or ADCY2 or GUCY2F or ADCY7 or ADCY4 or GUCY2D or ADCY3 or ADCY10 or GUCY1A2 or ADCY8 or NPR2 or ADCY9 or ADCY1 or NPR1 or ADCY5 or ADCY6 | 11952099
MAR04048 | cGMP + H2O -> GMP + H+ | cytosol | 3.1.4.17, 3.1.4.35 | PDE4A or PDE8A or PDE6C or PDE4C or PDE10A or PDE8B or PDE4D or PDE1A or PDE1B or PDE11A or PDE6A or PDE6B or IL18BP or PDE5A or PDE6H or PDE3B or PDE1C or PDE6D or PDE9A or PDE7B or PDE3A or PDE4B or PDE6G or PDE2A or PDE7A | 14604994 Closed in the default model.
MAR04080 | AMP + H2O -> IMP + NH3 | cytosol | 3.5.4.17, 3.5.4.6 | AMPD2 or AMPD1 or AMPD3 | 12482028, 7034783 Closed in the default model.
MAR04086 | AMP + PPi <-> adenine + PRPP | extracellular | 2.4.2.7 | APRT | 6778226, 692402
MAR04134 | GDP + H2O -> GMP + H+ + Pi | extracellular | 3.6.1.5, 3.6.1.6, 3.6.1.42 | ENTPD2 or ENTPD1 or ENTPD3 or CANT1 or ENTPD5 or ENTPD8 or ENTPD4 or ENTPD6 | 8529670
MAR04450 | GMP + H2O -> guanosine + Pi | extracellular | 3.1.3.5 | ACP3 or NT5C2 or NT5C1A or NT5C3A or NT5C or NT5E or NT5C3B or RBAK or NT5C1B or NT5M or NT5C1B-RDH14 | 10899995
MAR04135 | ADP + GDP <-> ATP + GMP | mitochondria | 2.7.4.8 | GUK1 | 8663313
MAR04451 | ADP + GMP + H+ -> ATP + guanosine | mitochondria | 2.7.1.73 | - | -
MAR04168 | GTP + H2O -> GMP + H+ + PPi | cytosol | 3.6.1.19, 3.6.1.8 | ITPA | 11278832, 4310599
MAR04171 | GDP + H+ + PEP -> GTP + pyruvate | cytosol | 2.7.1.40 | PKM or PKLR | 1009117, 7154942
MAR04290 | H2O + ITP -> H+ + IDP + Pi | extracellular | 3.6.1.5 | ENTPD1 or ENTPD3 or ENTPD8 | 15652174, 16752921, 17095758 Closed in the default model.
MAR04486 | glucose + ITP -> glucose-6-phosphate + H+ + IDP | cytosol | 2.7.1.1 | HKDC1 or HK1 or HK2 or HK3 | 16906315, 7061426, 7150652, 8717435 Closed in the default model.
MAR04488 | fructose + ITP -> fructose-6-phosphate + H+ + IDP | cytosol | 2.7.1.1 | HKDC1 or HK1 or HK2 or HK3 | 16906315, 7061426, 7150652, 8717435 Closed in the default model.
MAR04492 | ITP + mannose -> H+ + IDP + mannose-6-phosphate | cytosol | 2.7.1.1 | HKDC1 or HK1 or HK2 or HK3 | 16906315, 7061426, 7150652, 8717435 Closed in the default model.
MAR04495 | glucosamine + ITP -> glucosamine-6-phosphate + H+ + IDP | cytosol | 2.7.1.1 | HKDC1 or HK1 or HK2 or HK3 | 16906315, 7061426, 7150652, 8717435 Closed in the default model.
MAR04611 | ATP + thioredoxin -> dATP + H2O + oxidized thioredoxin | cytosol | 1.17.4.1 | (RRM2B and TXN2 and RRM1 and RRM2) or (RRM2B and TXN and RRM1 and RRM2) | 6121703, 8074691
MAR04487 | dATP + glucose -> dADP + glucose-6-phosphate + H+ | cytosol | 2.7.1.1 | HKDC1 or HK1 or HK2 or HK3 | 16906315, 7061426, 7150652, 8717435 Closed in the default model.
MAR04421 | dADP + H+ + PEP -> dATP + pyruvate | cytosol | 2.7.1.40 | PKM or PKLR | 1009117, 7154942
MAR04489 | dATP + fructose -> dADP + fructose-6-phosphate + H+ | cytosol | 2.7.1.1 | HKDC1 or HK1 or HK2 or HK3 | 16906315, 7061426, 7150652, 8717435 Closed in the default model.
MAR04480 | ADP + dADP -> ATP + dAMP | cytosol | 2.7.4.11, 2.7.4.3 | AK2 or ACADVL or AK6 or ACOX3 or AK1 or ACADM or AK7 or AK3 or ACAD8 or AK5 or AK9 or AK4 or AK8 or ACAD9 | 11768308 Closed in the default model.
MAR04632 | dAMP + H2O -> deoxyadenosine + Pi | cytosol | 3.1.3.5 | ACP3 or NT5C2 or NT5C1A or NT5C3A or NT5C or NT5E or NT5C3B or RBAK or NT5C1B or NT5M or NT5C1B-RDH14 | 11690631, 17405878, 6284244, 7999131 Closed in the default model.
MAR04493 | dATP + mannose -> dADP + H+ + mannose-6-phosphate | cytosol | 2.7.1.1 | HKDC1 or HK1 or HK2 or HK3 | 16906315, 7061426, 7150652, 8717435 Closed in the default model.
MAR04496 | dATP + glucosamine -> dADP + glucosamine-6-phosphate + H+ | cytosol | 2.7.1.1 | HKDC1 or HK1 or HK2 or HK3 | 16906315, 7061426, 7150652, 8717435
MAR04044 | ADP + dATP -> ATP + dADP | cytosol | 2.7.4.6 | NME1-NME2 or NME3 or NME4 or NME5 or NME7 or NME6 or NME1 or NME2 | 11768308 Closed in the default model.
MAR04612 | ADP + thioredoxin -> dADP + H2O + oxidized thioredoxin | cytosol | 1.17.4.1 | (RRM2B and TXN2 and RRM1 and RRM2) or (RRM2B and TXN and RRM1 and RRM2) | 6121703, 8074691
MAR04614 | GTP + thioredoxin -> dGTP + H2O + oxidized thioredoxin | cytosol | 1.17.4.1 | (RRM2B and TXN2 and RRM1 and RRM2) or (RRM2B and TXN and RRM1 and RRM2) | 6121703, 8074691
MAR04615 | GDP + thioredoxin -> dGDP + H2O + oxidized thioredoxin | cytosol | 1.17.4.1 | (RRM2B and TXN2 and RRM1 and RRM2) or (RRM2B and TXN and RRM1 and RRM2) | 6121703, 8074691
MAR04617 | CTP + thioredoxin -> dCTP + H2O + oxidized thioredoxin | cytosol | 1.17.4.1 | (RRM2B and TXN2 and RRM1 and RRM2) or (RRM2B and TXN and RRM1 and RRM2) | 6121703, 8074691
MAR04618 | thioredoxin + UTP -> dUTP + H2O + oxidized thioredoxin | cytosol | 1.17.4.1 | (RRM2B and TXN2 and RRM1 and RRM2) or (RRM2B and TXN and RRM1 and RRM2) | 6121703, 8074691
MAR04619 | CDP + thioredoxin -> dCDP + H2O + oxidized thioredoxin | cytosol | 1.17.4.1 | (RRM2B and TXN2 and RRM1 and RRM2) or (RRM2B and TXN and RRM1 and RRM2) | 6121703, 8074691
MAR04621 | thioredoxin + UDP -> dUDP + H2O + oxidized thioredoxin | cytosol | 1.17.4.1 | (RRM2B and TXN2 and RRM1 and RRM2) or (RRM2B and TXN and RRM1 and RRM2) | 6121703, 8074691
MAR04804 | 5-phosphoribosyl-4-carboxy-5-aminoimidazole + H+ <-> AIR + CO2 | cytosol | 4.1.1.21 | PAICS | 4772278
MAR04808 | ATP + glutamine + H2O + N-formyl-GAR -> 5-phosphoribosylformylglycinamidine + ADP + glutamate + H+ + Pi | cytosol | 6.3.5.3 | PFAS | 6722784
MAR04802 | 5-phosphoribosylformylglycinamidine + ATP -> ADP + AIR + 2 H+ + Pi | cytosol | 6.3.3.1 | GART | 4084560
MAR04810 | 5-phosphoribosyl-4-carboxy-5-aminoimidazole + aspartate + ATP -> ADP + H+ + Pi + SAICAR | cytosol | 6.3.2.6 | PAICS | 17224163
MAR04812 | AICAR + fumarate <-> SAICAR | cytosol | 4.3.2.2 | TNRC6B or ADSL | 1872474
MAR04814 | 10-formyl-THF + AICAR <-> FAICAR + THF | cytosol | 2.1.2.3 | ATIC | 11381136
MAR05301 | GTP + uridine -> GDP + H+ + UMP | cytosol | 2.7.1.48 | UCK1 or UCK2 or UCKL1 | - Closed in the default model.
MAR06603 | H2O2 + urate <-> alloxan + 2 H+ + urea | extracellular | 1.11.1.7 | PRDX6 or EPX or PXDN or PXDNL or LPO | 10600166
MAR07144 | ADP-ribose + H2O -> AMP + 2 H+ + ribose-5-phosphate | cytosol | 3.6.1.13, 3.6.1.53 | TRPM2 or NUDT5 or ADPRM or NUDT9 | - Closed in the default model.
MAR08755 | H2O + hypoxanthine + O2 -> H2O2 + xanthine | peroxisome | 1.17.3.2 | XDH | - Closed in the default model.
MAR04648 | H2O + NAD+ + xanthine -> H+ + NADH + urate | peroxisome | 1.17.1.4 | XDH | 11246119, 12632927 Closed in the default model.
MAR04650 | H2O + O2 + xanthine -> H2O2 + urate | peroxisome | 1.17.3.2 | XDH | 16087479, 1643670, 16756494, 18600557, 8343533 Closed in the default model.
MAR04016 | ADP + GTP -> ATP + GDP | cytosol | 2.7.4.6 | NME1-NME2 or NME3 or NME4 or NME5 or NME7 or NME6 or NME1 or NME2 | 11768308 Closed in the default model.
MAR04018 | ADP + GTP -> ATP + GDP | mitochondria | 2.7.4.6 | NME1-NME2 or NME3 or NME4 or NME5 or NME7 or NME6 or NME1 or NME2 | 11768308 Closed in the default model.
MAR04291 | ADP + ITP -> ATP + IDP | cytosol | 2.7.4.6 | NME1-NME2 or NME3 or NME4 or NME5 or NME7 or NME6 or NME1 or NME2 | 11768308 Closed in the default model.
MAR04420 | ADP + dATP -> ATP + dADP | mitochondria | 2.7.4.6 | NME1-NME2 or NME3 or NME4 or NME5 or NME7 or NME6 or NME1 or NME2 | 11768308 Closed in the default model.
MAR04572 | ADP + dGTP -> ATP + dGDP | mitochondria | 2.7.4.6 | NME1-NME2 or NME3 or NME4 or NME5 or NME7 or NME6 or NME1 or NME2 | 11768308, 2546816, 2832402 Closed in the default model.